A KEGG organism pathway
Organism: Staphylothermus hellenicus (Prokaryotes > Archaea > Thermoproteota > Staphylothermus)
The steps and any description are KEGG's general ones. This genome's genes are matched to them by orthology.

Reaction sequence 1:
1. D-Fructose 6-phosphate <=> D-arabino-Hex-3-ulose 6-phosphate. D-arabino-Hex-3-ulose 6-phosphate <=> D-Fructose 6-phosphate (R05339, EC 5.3.1.27). Catalysed by 6-phospho-3-hexuloisomerase: Shell_0416.
2. D-arabino-Hex-3-ulose 6-phosphate <=> D-Ribulose 5-phosphate. D-Ribulose 5-phosphate + Formaldehyde <=> D-arabino-Hex-3-ulose 6-phosphate (R05338, EC 4.1.2.43). Catalysed by 3-hexulose-6-phosphate synthase: Shell_0310.
3. D-Ribulose 5-phosphate <=> D-Ribose 5-phosphate. D-Ribose 5-phosphate <=> D-Ribulose 5-phosphate (R01056, EC 5.3.1.6). Catalysed by ribose 5-phosphate isomerase A: Shell_1471.

Reaction sequence 2 (genes listed for only part of it):
1. Sulfate <=> Adenylyl sulfate. ATP + Sulfate <=> Diphosphate + Adenylyl sulfate (R00529, EC 2.7.7.4). Catalysed by sulfate adenylyltransferase: Shell_0468.
2. Adenylyl sulfate <=> 3'-Phosphoadenylyl sulfate. ATP + Adenylyl sulfate <=> ADP + 3'-Phosphoadenylyl sulfate (R00509, EC 2.7.1.25). Catalysed by adenylylsulfate kinase: Shell_0466.
3. 3'-Phosphoadenylyl sulfate <=> Sulfite. Thioredoxin + 3'-Phosphoadenylyl sulfate <=> Thioredoxin disulfide + Sulfite + Adenosine 3',5'-bisphosphate (R02021, EC 1.8.4.8). Catalysed by phosphoadenosine phosphosulfate reductase: Shell_1454.
4. Sulfite <=> Hydrogen sulfide. Reaction R00858 or R00859. No gene is listed for this step.

Further reactions:
  Acetyl-CoA <=> Malonyl-CoA. ATP + Acetyl-CoA + HCO3- <=> ADP + Orthophosphate + Malonyl-CoA (R00742, EC 6.4.1.2). Catalysed by biotin carboxyl carrier protein: Shell_1022.
  Propanoyl-CoA <=> (S)-Methylmalonyl-CoA. ATP + Propanoyl-CoA + HCO3- <=> ADP + Orthophosphate + (S)-Methylmalonyl-CoA (R01859, EC 6.4.1.3). Catalysed by biotin carboxyl carrier protein: Shell_1022.
  Acetoacetyl-CoA <=> Acetyl-CoA. 2 Acetyl-CoA <=> CoA + Acetoacetyl-CoA (R00238, EC 2.3.1.9). Catalysed by acetyl-CoA C-acetyltransferase: Shell_1024.
  Acetyl-CoA <=> Pyruvate. 2 Reduced ferredoxin + Acetyl-CoA + CO2 + 2 H+ <=> 2 Oxidized ferredoxin + Pyruvate + CoA (R01196, EC 1.2.7.1, 1.2.7.11). Catalysed by pyruvate ferredoxin oxidoreductase alpha subunit: Shell_1000, Shell_1463; pyruvate ferredoxin oxidoreductase beta subunit: Shell_0999, Shell_1464; pyruvate ferredoxin oxidoreductase delta subunit: Shell_1001, Shell_1462; pyruvate ferredoxin oxidoreductase gamma subunit: Shell_1002, Shell_1461; 2-oxoglutarate/2-oxoacid ferredoxin oxidoreductase subunit alpha: Shell_1005; 2-oxoglutarate/2-oxoacid ferredoxin oxidoreductase subunit beta: Shell_1006.
  Pyruvate <=> Phosphoenolpyruvate. ATP + Pyruvate + H2O <=> AMP + Phosphoenolpyruvate + Orthophosphate (R00199, EC 2.7.9.2). Catalysed by pyruvate, water dikinase: Shell_0675.
  Pyruvate <=> Oxaloacetate. ATP + Pyruvate + HCO3- <=> ADP + Orthophosphate + Oxaloacetate (R00344, EC 6.4.1.1). Catalysed by pyruvate carboxylase subunit B: Shell_0464.
  Succinate <=> Succinyl-CoA. ATP + Succinate + CoA <=> ADP + Orthophosphate + Succinyl-CoA (R00405, EC 6.2.1.5). Catalysed by succinyl-CoA synthetase alpha subunit: Shell_0335; succinyl-CoA synthetase beta subunit: Shell_0336.
  Succinyl-CoA <=> 2-Oxoglutarate. 2 Reduced ferredoxin + Succinyl-CoA + CO2 + 2 H+ <=> 2 Oxidized ferredoxin + 2-Oxoglutarate + CoA (R01197, EC 1.2.7.11, 1.2.7.3). Catalysed by 2-oxoglutarate/2-oxoacid ferredoxin oxidoreductase subunit alpha: Shell_1005; 2-oxoglutarate/2-oxoacid ferredoxin oxidoreductase subunit beta: Shell_1006.
  2-Oxoglutarate <=> L-Glutamate. L-Glutamate + NADP+ + H2O <=> 2-Oxoglutarate + Ammonia + NADPH + H+ (R00248, EC 1.4.1.13, 1.4.1.3). Catalysed by glutamate dehydrogenase (NAD(P)+): Shell_0305; glutamate synthase (NADPH) small chain: Shell_1408.
  CO2 + D-Ribulose 1,5-bisphosphate <=> 3-Phospho-D-glycerate. D-Ribulose 1,5-bisphosphate + CO2 + H2O <=> 2 3-Phospho-D-glycerate (R00024, EC 4.1.1.39). Catalysed by ribulose-bisphosphate carboxylase large chain: Shell_1412.
  3-Phospho-D-glycerate <=> 3-Phospho-D-glyceroyl phosphate. ATP + 3-Phospho-D-glycerate <=> ADP + 3-Phospho-D-glyceroyl phosphate (R01512, EC 2.7.2.3). Catalysed by phosphoglycerate kinase: Shell_0577.
  3-Phospho-D-glyceroyl phosphate <=> D-Glyceraldehyde 3-phosphate. D-Glyceraldehyde 3-phosphate + Orthophosphate + NAD+ <=> 3-Phospho-D-glyceroyl phosphate + NADH + H+ (R01061, EC 1.2.1.59). Catalysed by glyceraldehyde-3-phosphate dehydrogenase (NAD(P)+) (phosphorylating): Shell_0576.
  3-Phospho-D-glyceroyl phosphate <=> D-Glyceraldehyde 3-phosphate. D-Glyceraldehyde 3-phosphate + Orthophosphate + NADP+ <=> 3-Phospho-D-glyceroyl phosphate + NADPH + H+ (R01063, EC 1.2.1.59). Catalysed by glyceraldehyde-3-phosphate dehydrogenase (NAD(P)+) (phosphorylating): Shell_0576.
  D-Glyceraldehyde 3-phosphate <=> Glycerone phosphate (R01015, EC 5.3.1.1). Catalysed by triosephosphate isomerase (TIM): Shell_1566.
  D-Glyceraldehyde 3-phosphate + Glycerone phosphate <=> D-Fructose 1,6-bisphosphate. D-Fructose 1,6-bisphosphate <=> Glycerone phosphate + D-Glyceraldehyde 3-phosphate (R01068, EC 4.1.2.13). Catalysed by fructose 1,6-bisphosphate aldolase/phosphatase: Shell_1565; fructose-bisphosphate aldolase, class I: Shell_0808.
  D-Fructose 1,6-bisphosphate <=> D-Fructose 6-phosphate. D-Fructose 1,6-bisphosphate + H2O <=> D-Fructose 6-phosphate + Orthophosphate (R00762, EC 3.1.3.11). Catalysed by fructose 1,6-bisphosphate aldolase/phosphatase: Shell_1565.
  D-Erythrose 4-phosphate + Glycerone phosphate <=> Sedoheptulose 1,7-bisphosphate. Sedoheptulose 1,7-bisphosphate <=> Glycerone phosphate + D-Erythrose 4-phosphate (R01829, EC 4.1.2.13). Catalysed by fructose-bisphosphate aldolase, class I: Shell_0808.
  Glycine <=> L-Serine. 5,10-Methylenetetrahydrofolate + Glycine + H2O <=> Tetrahydrofolate + L-Serine (R00945, EC 2.1.2.1). Catalysed by glycine hydroxymethyltransferase: Shell_1356.
  D-Glycerate <=> 2-Phospho-D-glycerate. D-Glycerate + ATP <=> 2-Phospho-D-glycerate + ADP (R08572, EC 2.7.1.165). Catalysed by glycerate 2-kinase: Shell_0054.
  2-Phospho-D-glycerate <=> Phosphoenolpyruvate. 2-Phospho-D-glycerate <=> Phosphoenolpyruvate + H2O (R00658, EC 4.2.1.11). Catalysed by enolase 1/2/3: Shell_1177.
  D-Fructose 6-phosphate <=> alpha-D-Glucose 6-phosphate. alpha-D-Glucose 6-phosphate <=> D-Fructose 6-phosphate (R13199, EC 5.3.1.9). Catalysed by glucose/mannose-6-phosphate isomerase: Shell_1315.
  alpha-D-Glucose 6-phosphate <=> beta-D-Glucose 6-phosphate (R02739, EC 5.3.1.9). Catalysed by glucose/mannose-6-phosphate isomerase: Shell_1315.
  5-Methyl-5,6,7,8-tetrahydromethanopterin + Coenzyme M => 2-(Methylthio)ethanesulfonate. 5-Methyl-5,6,7,8-tetrahydromethanopterin + Coenzyme M + 2 Sodium cation(side 1) <=> 5,6,7,8-Tetrahydromethanopterin + 2-(Methylthio)ethanesulfonate + 2 Sodium cation(side 2) (R04347, EC 7.2.1.4). Catalysed by tetrahydromethanopterin S-methyltransferase subunit H: Shell_0390.
  Coenzyme M 7-mercaptoheptanoylthreonine-phosphate heterodisulfide <=> Coenzyme B + Coenzyme M. Coenzyme B + Coenzyme M + 2 Reduced ferredoxin + 2 CO2 + 2 H+ <=> Coenzyme M 7-mercaptoheptanoylthreonine-phosphate heterodisulfide + 2 Oxidized ferredoxin + 2 Formate (R11944, EC 1.8.98.6). Catalysed by formate dehydrogenase (coenzyme F420) alpha subunit: Shell_0724.
  D-Glyceraldehyde <=> D-Glycerate. D-Glyceraldehyde + H2O + Oxidized ferredoxin <=> D-Glycerate + H+ + Reduced ferredoxin (R08571, EC 1.2.7.5). Catalysed by aldehyde:ferredoxin oxidoreductase: Shell_0125, Shell_0845, Shell_1268.
  Acetate <=> Acetyl-CoA. ATP + Acetate + CoA <=> ADP + Acetyl-CoA + Orthophosphate (R00229, EC 6.2.1.13). Catalysed by acetate---CoA ligase (ADP-forming) subunit alpha: Shell_0356, Shell_1214; acetate---CoA ligase (ADP-forming) subunit beta: Shell_1213.
  Pyruvate <=> Phosphoenolpyruvate. ATP + Pyruvate <=> ADP + Phosphoenolpyruvate (R00200, EC 2.7.1.40). Catalysed by pyruvate kinase: Shell_1567.
  L-Glutamate <=> L-Glutamine. 2 L-Glutamate + NADP+ <=> L-Glutamine + 2-Oxoglutarate + NADPH + H+ (R00114, EC 1.4.1.13). Catalysed by glutamate synthase (NADPH) small chain: Shell_1408.
  L-Glutamate <=> 2-Oxoglutarate. L-Glutamate + NAD+ + H2O <=> 2-Oxoglutarate + Ammonia + NADH + H+ (R00243, EC 1.4.1.3). Catalysed by glutamate dehydrogenase (NAD(P)+): Shell_0305.
  4-Aminobutanoate <=> Succinate semialdehyde. 4-Aminobutanoate + 2-Oxoglutarate <=> Succinate semialdehyde + L-Glutamate (R01648, EC 2.6.1.19). Catalysed by 4-aminobutyrate aminotransferase: Shell_0815.
  L-Glutamate <=> L-Glutamyl-tRNA(Glu). tRNA(Glu) + L-Glutamate + ATP <=> L-Glutamyl-tRNA(Glu) + Diphosphate + AMP (R05578, EC 6.1.1.17). Catalysed by glutamyl-tRNA synthetase: Shell_1643.
  3-Phospho-D-glycerate <=> 3-Phosphonooxypyruvate. 3-Phospho-D-glycerate + NAD+ <=> 3-Phosphonooxypyruvate + NADH + H+ (R01513, EC 1.1.1.95). Catalysed by D-3-phosphoglycerate dehydrogenase / 2-oxoglutarate reductase: Shell_0240.
  D-Glyceraldehyde 3-phosphate <=> 3-Phospho-D-glycerate. D-Glyceraldehyde 3-phosphate + NADP+ + H2O <=> 3-Phospho-D-glycerate + NADPH + H+ (R01058, EC 1.2.1.90). Catalysed by glyceraldehyde-3-phosphate dehydrogenase [NAD(P)+]: Shell_0726.
  D-Glyceraldehyde 3-phosphate <=> 3-Phospho-D-glycerate. D-Glyceraldehyde 3-phosphate + H2O + 2 Oxidized ferredoxin <=> 3-Phospho-D-glycerate + 2 H+ + 2 Reduced ferredoxin (R07159, EC 1.2.7.6). Catalysed by glyceraldehyde-3-phosphate dehydrogenase (ferredoxin): Shell_0821.
  D-Glyceraldehyde 3-phosphate <=> 3-Phospho-D-glycerate. D-Glyceraldehyde 3-phosphate + NAD+ + H2O <=> 3-Phospho-D-glycerate + NADH + H+ (R10860, EC 1.2.1.90). Catalysed by glyceraldehyde-3-phosphate dehydrogenase [NAD(P)+]: Shell_0726.
  D-Ribose 5-phosphate <=> 5-Phospho-alpha-D-ribose 1-diphosphate. ATP + D-Ribose 5-phosphate <=> AMP + 5-Phospho-alpha-D-ribose 1-diphosphate (R01049, EC 2.7.6.1). Catalysed by ribose-phosphate pyrophosphokinase: Shell_1217.
  Glutaconyl-1-CoA <=> Crotonoyl-CoA. Glutaconyl-1-CoA <=> Crotonoyl-CoA + CO2 (R03028, EC 1.3.8.6, 7.2.4.5). Catalysed by carboxybiotin decarboxylase: Shell_0940; glutaconyl-CoA/methylmalonyl-CoA decarboxylase subunit delta: Shell_0941.
  Hydrogen sulfide + O-Acetyl-L-serine <=> Acetate + L-Cysteine. O-Acetyl-L-serine + Hydrogen sulfide <=> L-Cysteine + Acetate (R00897, EC 2.5.1.47). Catalysed by cysteine synthase: Shell_0450.
  L-Serine <=> 5,10-Methylenetetrahydromethanopterin. L-Serine + 5,6,7,8-Tetrahydromethanopterin <=> 5,10-Methylenetetrahydromethanopterin + Glycine + H2O (R09099, EC 2.1.2.1). Catalysed by glycine hydroxymethyltransferase: Shell_1356.
  2-Phospho-D-glycerate <=> 3-Phospho-D-glycerate (R01518, EC 5.4.2.12). Catalysed by 2,3-bisphosphoglycerate-independent phosphoglycerate mutase: Shell_0473.
  alpha-D-Glucose 6-phosphate <=> beta-D-Fructose 6-phosphate (R02740, EC 5.3.1.9). Catalysed by glucose/mannose-6-phosphate isomerase: Shell_1315.
  4-Hydroxybenzoate <=> Phenol. 4-Hydroxybenzoate <=> Phenol + CO2 (R01238, EC 4.1.1.61). Catalysed by flavin prenyltransferase: Shell_1340.
  Formate <=> CO2. Formate + Coenzyme F420 <=> CO2 + Reduced coenzyme F420 (R10797, EC 1.17.98.3). Catalysed by formate dehydrogenase (coenzyme F420) alpha subunit: Shell_0724.
  Links Coenzyme M + 5-Methyl-H4SPT and 2-(Methylthio)ethanesulfonate + Tetrahydrosarcinapterin. 5-Methyl-H4SPT + Coenzyme M + 2 Sodium cation(side 1) <=> Tetrahydrosarcinapterin + 2-(Methylthio)ethanesulfonate + 2 Sodium cation(side 2) (R12291, EC 7.2.1.4). Catalysed by tetrahydromethanopterin S-methyltransferase subunit H: Shell_0390.
  Ammonia <=> L-Glutamine. ATP + L-Glutamate + Ammonia <=> ADP + Orthophosphate + L-Glutamine (R00253, EC 6.3.1.2). Catalysed by glutamine synthetase: Shell_0642.
  Carbamoyl phosphate <=> Ammonia + CO2. ATP + Ammonia + HCO3- <=> ADP + Carbamoyl phosphate + H2O (R00150, EC 2.7.2.2). Catalysed by carbamate kinase: Shell_0583.
  O-Phospho-L-serine <=> L-Serine. O-Phospho-L-serine + H2O <=> L-Serine + Orthophosphate (R00582, EC 3.1.3.3). Catalysed by phosphoserine phosphatase: Shell_0273.
  Ethanol <=> Acetaldehyde. Ethanol + NAD+ <=> Acetaldehyde + NADH + H+ (R00754, EC 1.1.1.1). Catalysed by alcohol dehydrogenase, propanol-preferring: Shell_1406.
  D-Fructose 1-phosphate <=> Glycerone phosphate. D-Fructose 1-phosphate <=> Glycerone phosphate + D-Glyceraldehyde (R02568, EC 4.1.2.13). Catalysed by fructose 1,6-bisphosphate aldolase/phosphatase: Shell_1565; fructose-bisphosphate aldolase, class I: Shell_0808.
  beta-D-Glucose <=> beta-D-Glucose 6-phosphate. ATP + beta-D-Glucose <=> ADP + beta-D-Glucose 6-phosphate (R01600, EC 2.7.1.2). Catalysed by glucokinase: Shell_0930.
  alpha-D-Glucose <=> alpha-D-Glucose 6-phosphate. ATP + alpha-D-Glucose <=> ADP + alpha-D-Glucose 6-phosphate (R01786, EC 2.7.1.2). Catalysed by glucokinase: Shell_0930.
  D-Glucose 1-phosphate <=> alpha-D-Glucose 6-phosphate (R00959, EC 5.4.2.2). Catalysed by phosphomannomutase / phosphoglucomutase: Shell_1165.
  O-Phospho-L-homoserine <=> L-Threonine. O-Phospho-L-homoserine + H2O <=> L-Threonine + Orthophosphate (R01466, EC 4.2.3.1). Catalysed by threonine synthase: Shell_0640, Shell_0734, Shell_1584.
  N-Succinyl-LL-2,6-diaminoheptanedioate <=> LL-2,6-Diaminoheptanedioate. N-Succinyl-LL-2,6-diaminoheptanedioate + H2O <=> Succinate + LL-2,6-Diaminoheptanedioate (R02734, EC 3.5.1.18). Catalysed by succinyl-diaminopimelate desuccinylase: Shell_0678.
  L-Fuculose 1-phosphate <=> (S)-Lactaldehyde + Glycerone phosphate. L-Fuculose 1-phosphate <=> Glycerone phosphate + (S)-Lactaldehyde (R02262, EC 4.1.2.17). Catalysed by L-fuculose-phosphate aldolase: Shell_1302.
  O-Phospho-L-serine <=> 3-Phosphonooxypyruvate. O-Phospho-L-serine + 2-Oxoglutarate <=> 3-Phosphonooxypyruvate + L-Glutamate (R04173, EC 2.6.1.52). Catalysed by phosphoserine transaminase: Shell_0241.
  trans-3-Chloro-2-propene-1-ol <=> trans-3-Chloroallyl aldehyde. trans-3-Chloro-2-propene-1-ol + NAD+ <=> trans-3-Chloroallyl aldehyde + NADH + H+ (R05233, EC 1.1.1.1). Catalysed by alcohol dehydrogenase, propanol-preferring: Shell_1406.
  cis-3-Chloro-2-propene-1-ol <=> cis-3-Chloroallyl aldehyde. cis-3-Chloro-2-propene-1-ol + NAD+ <=> cis-3-Chloroallyl aldehyde + NADH + H+ (R05234, EC 1.1.1.1). Catalysed by alcohol dehydrogenase, propanol-preferring: Shell_1406.
  1-Hydroxymethylnaphthalene <=> 1-Naphthaldehyde. 1-Hydroxymethylnaphthalene + NAD+ <=> 1-Naphthaldehyde + NADH + H+ (R06917, EC 1.1.1.1). Catalysed by alcohol dehydrogenase, propanol-preferring: Shell_1406.
  (2-Naphthyl)methanol <=> 2-Naphthaldehyde. (2-Naphthyl)methanol + NAD+ <=> 2-Naphthaldehyde + NADH + H+ (R06927, EC 1.1.1.1). Catalysed by alcohol dehydrogenase, propanol-preferring: Shell_1406.
  2,4-Diamino-6-nitrotoluene <=> 2,4-Diamino-6-hydroxylaminotoluene (R08034, EC 1.2.7.1). Catalysed by pyruvate ferredoxin oxidoreductase alpha subunit: Shell_1000, Shell_1463; pyruvate ferredoxin oxidoreductase beta subunit: Shell_0999, Shell_1464; pyruvate ferredoxin oxidoreductase delta subunit: Shell_1001, Shell_1462; pyruvate ferredoxin oxidoreductase gamma subunit: Shell_1002, Shell_1461.

The pathway described above: Microbial metabolism in diverse environments - Staphylothermus hellenicus
KEGG pathway shc01120
Class: Pathway map

Modules complete in this genome:
  Pentose phosphate pathway, archaea, fructose-6P => ribose-5P (M00580)
